blankName (saracardoso/Metabolic_Models), a genome-scale metabolic model of Homo sapiens: subsystems with one or two reactions

1. MAR02288, EC 1.14.19.1
   H+ + heptadecanoyl-CoA + NADPH + O2 → (10Z)-heptadecenoyl-CoA + 2 H2O + NADP+  (cytosol)
   Genes: SCD or SCD5 Closed in the default model.
2. MAR02289, EC 1.14.19.1
   H+ + heptadecanoyl-CoA + NADPH + O2 → 9-heptadecenoyl-CoA + 2 H2O + NADP+  (cytosol)
   Genes: SCD or SCD5
Subsystem: Fatty acid desaturation (odd-chain)

1. MAR06397, EC 1.8.1.4
   H+ + lipoic acid + NADH → dihydrolipoate + NAD+  (cytosol)
   Genes: DLD Closed in the default model.
Subsystem: Lipoic acid metabolism

1. MAR03056
   10 CoA + 10 H2O + 10 NAD+ + 10 O2 + tricosanoyl-CoA → 10 acetyl-CoA + 10 H+ + 10 H2O2 + 10 NADH + propanoyl-CoA  (peroxisome)
   Evidence: PMID 16756494 Closed in the default model.
Subsystem: Beta oxidation of odd-chain fatty acids (peroxisomal)

1. Carbon-Dioxide:Ammonia Ligase (ADP-Forming, Carbamate-Phosphorylating), EC 6.3.4.16
   2 ATP + CO2 + H2O + NH4+ → 2 ADP + carbamoyl-phosphate + 3 H+ + Pi  (mitochondria)
   Genes: CPS1
   Evidence: PMID 15897806, 175068, 2893372, 3886433, 4347313, 7248316 Closed in the default model.
2. RE0691C
   4-aminobutanal ⇌ 1-pyrroline + H2O  (cytosol)
   Evidence: PMID 10047787, 7040832
Subsystem: Urea cycle

1. RE2898C, EC 1.1.1.188
   monodehydroascorbate → dehydroascorbic acid + H+  (cytosol)
   Evidence: PMID 11160563 Closed in the default model.
Subsystem: Vitamin C metabolism

1. FAD Diphosphatase
   FAD + H2O → AMP + 2 H+ + FMN  (extracellular)
   Genes: ENPP1 Closed in the default model.
Subsystem: Vitamin B2 metabolism

1. Lysosomal Acid Phosphorylase (CoA)
   H2O + CoA → Pi + dephospho-CoA  (extracellular) Closed in the default model.
Subsystem: CoA catabolism

1. Benzoyl Coenzyme A Formation
   ATP + CoA + benzoate → AMP + PPi + Benzoyl Coenzyme A  (mitochondria)
   Evidence: PMID 20849615, 23342949
2. Hippurate (Benzoylglycinate) Formation
   glycine + Benzoyl Coenzyme A → CoA + H+ + hippurate  (mitochondria)
   Evidence: PMID 20849615, 23342949
Subsystem: Hippurate metabolism